One subsystem of Cecum.out.p_ctg.gfa.seq.fa.len.circular.fa.009 (ParkinsonLab/ChickenGIT_modeling), a genome-scale metabolic model of an organism or community that the file does not name: 4 reactions and 1 gene.

- H2O + NAD + 4-Hydroxymuconic semialdehyde → 2 H+ + NADH + Maleylacetate in the cytosol. 4-Hydroxymuconic-semialdehyde:NAD+ oxidoreductase (EC 1.2.1.61), encoded by Cecum_out_p_ctg_gfa_seq_fa_len_circular__186080_184671.
- H+ + NADH + Maleylacetate → NAD + 3-Oxoadipate in the cytosol. 3-oxoadipate:NAD+ oxidoreductase (EC 1.3.1.32), encoded by Cecum_out_p_ctg_gfa_seq_fa_len_circular__186080_184671.
- H+ + NADPH + Maleylacetate → NADP + 3-Oxoadipate in the cytosol. 3-oxoadipate:NADP+ oxidoreductase (EC 1.3.1.32), encoded by Cecum_out_p_ctg_gfa_seq_fa_len_circular__186080_184671.
- H+ + NADH + 5-Methylmaleylacetate → NAD + 2-Methyl-3-oxoadipate in the cytosol. maleylacetate reductase (EC 1.3.1.32), encoded by Cecum_out_p_ctg_gfa_seq_fa_len_circular__186080_184671.

Subsystem: 4-hydroxyacetophenone degradation